Zeatin biosynthesis in Sphingobium chlorophenolicum L-1
Subsystem of Path2Models BMID000000140736, a genome-scale metabolic model of Sphingobium chlorophenolicum L-1. It holds 1 reaction and 1 gene.
The model assigns no subsystems; reactions are grouped by the KEGG pathway of their KEGG reaction, so a group may be only a fragment of its pathway. Arrows are two-way because the pipeline did not curate directions.

1. delta2-isopentenyl-diphosphate:tRNA isopentenyltransferase, EC 2.5.1.75, 2.5.1.8
   Dimethylallyl diphosphate + polynucleotide ⇌ diphosphate(3-) + tRNA containing 6-isopentenyladenosine  (intracellular)
   Genes: Sphch_0569